One subsystem of AGORA2 Klebsiella pneumoniae 646 1568, a genome-scale metabolic model of Klebsiella pneumoniae 646 1568, version 2.01: 14 reactions and 28 genes.
Reactions are grouped by the subsystem they have in other AGORA2 strains.

1. Alanine glyoxylate aminotransferase (irreversible), EC 2.6.1.44
   L-alanine + glyoxylate → Glycine + Pyruvate  (cytoplasm)
   Genes: J054_RS10555 and J054_RS10555
   MetaNetX MNXR574

2. Alanine Racemase, EC 5.1.1.1
   L-alanine ⇌ D-alanine  (cytoplasm)
   Genes: 1304924.3.2760.peg or 1304924.3.4689.peg
   Rhea 20252; KEGG R00401; MetaNetX MNXR95693

3. D-alanine--D-alanine ligase (EC 6.3.2.4)
   2 D-alanine + ATP → ADP + D-Alanyl-D-alanine + proton + hydrogenphosphate  (cytoplasm)
   MetaNetX MNXR614

4. D-Amino acid dehydrogenase, EC 1.4.99.1
   D-alanine + Flavin adenine dinucleotide oxidized + Water → Flavin adenine dinucleotide reduced + Ammonium + Pyruvate  (cytoplasm)
   Genes: J054_RS12340 or WP_002910888.1 or J054_RS11360
   MetaNetX MNXR82105

5. N-Acetyl-L-Aspartate Amidohydrolase, EC 3.5.1.15
   N-acetyl-L-aspartate(2-) + Water → Acetate + L-aspartate  (cytoplasm)
   Genes: J054_RS19795 or WP_002898927.1
   MetaNetX MNXR101806

6. Argininosuccinate Synthase, EC 6.3.4.5
   L-aspartate + ATP + L-citrulline → AMP + N(omega)-(L-Arginino)succinate + proton + Diphosphate  (cytoplasm)
   Genes: 1304924.3.3943_23.peg
   Rhea 10935; KEGG R01954; MetaNetX MNXR95949

7. Argininosuccinate Lyase, EC 4.3.2.1
   N(omega)-(L-Arginino)succinate ⇌ L-arginine + Fumarate  (cytoplasm)
   Genes: 1304924.3.206_26.peg or 1304924.3.4361_25.peg
   Rhea 24023; KEGG R01086; MetaNetX MNXR95948

8. Asparagine Synthase (Glutamine-Hydrolysing), EC 6.3.5.4
   L-aspartate + ATP + L-glutamine + Water → AMP + L-asparagine + L-glutamate + proton + Diphosphate  (cytoplasm)
   Genes: 1304924.3.1134_11.peg
   Rhea 12231; KEGG R00578; MetaNetX MNXR96059

9. L Aspartate ammonia ligase ADP forming
   L-aspartate + ATP + Ammonium ⇌ ADP + L-asparagine + proton + hydrogenphosphate  (cytoplasm)
   Genes: J054_RS03550
   MetaNetX MNXR93660

10. L-Asparagine:hydroxylamine gamma-aspartyltransferase
   L-asparagine + proton + Hydroxylamine ⇌ L-Aspartylhydroxamate + Ammonium  (cytoplasm)
   Genes: WP_004198770.1 or WP_002894943.1

11. L-Asparagine Amidohydrolase / Cyanoamino Acid Metabolism / Nitrogen Metabolism Ec:3.5.1.1 Ec:3.5.1.38
   L-asparagine + Water → L-aspartate + Ammonium  (cytoplasm)
   Genes: 1304924.3.1258_16.peg or 1304924.3.4333_15.peg
   MetaNetX MNXR81754

12. asparagine synthetase, EC 6.3.1.1
   L-aspartate + ATP + Ammonium → AMP + L-asparagine + proton + Diphosphate  (cytoplasm)
   Genes: 1304924.3.4229.peg
   MetaNetX MNXR81756

13. L-aspartase, EC 4.3.1.1
   L-aspartate → Fumarate + Ammonium  (cytoplasm)
   Genes: WP_002885424.1 or J054_RS11460
   Rhea 16604; KEGG R00490; MetaNetX MNXR96099

14. Aspartate Transaminase, EC 2.6.1.1
   2-Oxoglutarate + L-aspartate ⇌ L-glutamate + Oxaloacetate  (cytoplasm)
   Genes: 1304924.3.1038.peg or 1304924.3.1039.peg or 1304924.3.1330.peg or 1304924.3.1348.peg or 1304924.3.2136.peg or 1304924.3.3444.peg or 1304924.3.348.peg or 1304924.3.5138.peg
   Rhea 21827; KEGG R00355; MetaNetX MNXR96079

Subsystem: Alanine and aspartate metabolism